Cardiolipin Biosynthesis CL(16:1(9Z)/18:2(9Z,12Z)/22:5(7Z,10Z,13Z,16Z,19Z)/20:2(11Z,14Z)) (SMP0641226)

Organism: Rattus norvegicus
Category: Metabolite Pathway / Metabolic

Description
Cardiolipin (CL) is an important component of the inner mitochondrial membrane where it constitutes about 20% of the total lipid composition. It is essential for the optimal function of numerous enzymes that are involved in mitochondrial energy metabolism (Wikipedia). Cardiolipin biosynthesis occurs mainly in the mitochondria, but there also exists an alternative synthesis route for CDP-diacylglycerol that takes place in the endoplasmic reticulum. This second route may supplement this pathway. All membrane-localized enzymes are coloured dark green in the image. First, dihydroxyacetone phosphate (or glycerone phosphate) from glycolysis is used by the cytosolic enzyme glycerol-3-phosphate dehydrogenase [NAD(+)] to synthesize sn-glycerol 3-phosphate. Second, the mitochondrial outer membrane enzyme glycerol-3-phosphate acyltransferase esterifies an acyl-group to the sn-1 position of sn-glycerol 3-phosphate to form 1-acyl-sn-glycerol 3-phosphate (lysophosphatidic acid or LPA). Third, the enzyme 1-acyl-sn-glycerol-3-phosphate acyltransferase converts LPA into phosphatidic acid (PA or 1,2-diacyl-sn-glycerol 3-phosphate) by esterifying an acyl-group to the sn-2 position of the glycerol backbone. PA is then transferred to the inner mitochondrial membrane to continue cardiolipin synthesis. Fourth, magnesium-dependent phosphatidate cytidylyltransferase catalyzes the conversion of PA into CDP-diacylglycerol. Fifth, CDP-diacylglycerol--glycerol-3-phosphate 3-phosphatidyltransferase synthesizes phosphatidylglycerophosphate (PGP). Sixth, phosphatidylglycerophosphatase and protein-tyrosine phosphatase dephosphorylates PGP to form phosphatidylglycerol (PG). Last, cardiolipin synthase catalyzes the synthesis of cardiolipin by transferring a phosphatidyl group from a second CDP-diacylglycerol to PG. It requires a divalent metal cation cofactor.

References
PMID 15057822, PMID 22673903, PMID 15489334, PMID 15632090